One subsystem of 74426.49 (emmamglass/Bacterial_Pathogens_GENRE_Database), a genome-scale metabolic model of Collinsella aerofaciens: 13 reactions and 21 genes.
The model file names no subsystems; reactions are grouped by the subsystem or pathway that their identifiers have in BiGG, VMH, KEGG or MetaCyc, so a group may be only a fragment of its pathway.
Gene identifiers with a prefix, such as caer:CSV91_03640, appear to be sequence matches in KEGG and can belong to other species.

- D-Erythrose4-phosphate + H2O + Phosphoenolpyruvate → DAHP + Phosphate in the cytosol. Dahpsyn-Rxn.N (EC 2.5.1.54, 4.1.2.15), encoded by caer:CSV91_03640 or caer:CSV91_06045.
- DAHP → 5-Dehydroquinate + Phosphate in the cytosol. 3-Dehydroquinate-Synthase-Rxn.D (EC 4.2.3.4), encoded by caer:CSV91_03650 or caer:CSV91_02510.
- 5-Dehydroquinate ⇌ H2O + 3-Dehydroshikimate in the cytosol. 3-DEHYDROQUINATE-DEHYDRATASE-RXN (EC 4.2.1.10), encoded by caer:CSV91_03675 or puv:PUV_21100.
- NADP + Shikimate ⇌ 3-Dehydroshikimate + NADPH + H+ in the cytosol. Shikimate 5-Dehydrogenase (EC 1.1.1.25, 1.1.1.282), encoded by caer:CSV91_03670 or ptp:RCA23_c30470 or puv:PUV_21100.
- Shikimate + ATP ⇌ ADP + H+ + 3-phosphoshikimate in the cytosol. ATP:shikimate 3-phosphotransferase (EC 2.7.1.71), encoded by tbi:Tbis_2209 or caer:CSV91_02505.
- Phosphoenolpyruvate + 3-phosphoshikimate → 5-O--1-Carboxyvinyl-3-phosphoshikimate + Phosphate in the cytosol. 3-Phosphoshikimate 1-Carboxyvinyltransferase (EC 2.5.1.19), encoded by caer:CSV91_03655.
- 5-O--1-Carboxyvinyl-3-phosphoshikimate → Chorismate + Phosphate in the cytosol. Chorismate Synthase (EC 4.2.3.5), encoded by caer:CSV91_03660.
- Chorismate → Prephenate in the cytosol. Chorismate Mutase (EC 5.4.99.5), encoded by caer:CSV91_03665.
- Prephenate + H+ → H2O + CO2 + Phenylpyruvate in the cytosol. Prephenate Dehydratase (EC 4.2.1.51, 4.2.1.91), encoded by cfu:CFU_4385 or bsym:CIT39_14715 or fva:FV113G1_16900 or serj:SGUI_2974 or mgo:AFA91_22535 or caer:CSV91_03665.
- Oxaloacetate + Pretyrosine ⇌ L-Aspartate + Prephenate in the cytosol. L-arogenate:2-oxoglutarate aminotransferase (EC 2.6.1.57, 2.6.1.78), encoded by mdv:C5Q96_00430.
- NAD + Prephenate → NADH + CO2 + p-hydroxyphenylpyruvate in the cytosol. Prephenate Dehydrogenase (EC 1.3.1.12), encoded by caer:CSV91_03645.
- Pretyrosine + H+ → H2O + CO2 + L-Phenylalanine in the cytosol. L-Arogenate hydro-lyase (decarboxylating) (EC 4.2.1.51, 4.2.1.91), encoded by cfu:CFU_4385 or bsym:CIT39_14715 or fva:FV113G1_16900 or serj:SGUI_2974 or mgo:AFA91_22535 or caer:CSV91_03665.
- Anthranilate + PRPP → N-5-phosphoribosyl-anthranilate + PPi + H+ in the cytosol. ANPRT (EC 2.4.2.18), encoded by daa:AKL17_1428.

Subsystem: Phenylalanine, tyrosine and tryptophan biosynthesis